One subsystem of AGORA2 Escherichia coli P0305260 15, a genome-scale metabolic model of Escherichia coli P0305260 15, version 2.01: 3 reactions and 1 gene.

1. Myo-Inositol 1-Phosphatase, EC 3.1.3.25
   H2O + 1D-myo-inositol 1-phosphate(2-) => myo-inositol + phosphate  (cytosol)
   Genes: ECP030526015_RS13775

2. Myo-Inositol 3-Phosphatase, EC 3.1.3.25
   H2O + 1D-myo-inositol 3-phosphate(2-) => myo-inositol + phosphate  (cytosol)
   Genes: ECP030526015_RS13775

3. Myo-Inositol 4-Phosphatase, EC 3.1.3.25
   H2O + 1D-myo-inositol 4-phosphate(2-) => myo-inositol + phosphate  (cytosol)
   Genes: ECP030526015_RS13775

Subsystem: Inositol phosphate metabolism